One subsystem of L_vaginalis (behzadk/ParaGEM), a genome-scale metabolic model of an organism or community that the file does not name: 3 reactions and 2 genes.
The model file names no subsystems; reactions are grouped by the subsystem or pathway that their identifiers have in BiGG, VMH, KEGG or MetaCyc, so a group may be only a fragment of its pathway.

1. HSDx, EC 1.1.1.3
   L-Homoserine + NAD+ ⇌ L-Aspartate 4-semialdehyde + H+ + NADH  (cytosol)
   Genes: EEJ40640_1

2. L-allo-Threonine Aldolase, EC 4.1.2.5
   L-Allo-threonine → Acetaldehyde + Glycine  (cytosol)
   Genes: EEJ40231_1

3. Threonine aldolase, EC 4.1.2.5
   L-Threonine → Acetaldehyde + Glycine  (cytosol)
   Genes: EEJ40231_1

Subsystem: Glycine, serine, alanine, and threonine metabolism